D-Amino acid metabolism - Pseudomonas fluorescens UK4
KEGG pathway pfn00470
Organism: Pseudomonas fluorescens UK4 (Prokaryotes > Bacteria > other Gammaproteobacteria > Pseudomonas)
Projected from a reference pathway through KEGG orthologs, so not all of it need apply to this organism.
Class: Metabolism > Metabolism of other amino acids

## Hydroxyproline degradation, trans-4-hydroxy-L-proline => 2-oxoglutarate (module M00948, complete in this genome)
1. Hydroxyproline <=> cis-4-Hydroxy-D-proline (R03296, EC 5.1.1.8). Catalysed by 4-hydroxyproline epimerase: HZ99_05395.
2. cis-4-Hydroxy-D-proline => 1-Pyrroline-4-hydroxy-2-carboxylate. cis-4-Hydroxy-D-proline + Acceptor <=> 1-Pyrroline-4-hydroxy-2-carboxylate + Reduced acceptor (R11428, EC 1.5.99.-). Catalysed by D-hydroxyproline dehydrogenase: HZ99_05410.
3. 1-Pyrroline-4-hydroxy-2-carboxylate => 2,5-Dioxopentanoate. 1-Pyrroline-4-hydroxy-2-carboxylate + H2O <=> 2,5-Dioxopentanoate + Ammonia (R02280, EC 3.5.4.22). Catalysed by 1-pyrroline-4-hydroxy-2-carboxylate deaminase: HZ99_05400.
4. 2,5-Dioxopentanoate => 2-Oxoglutarate. 2,5-Dioxopentanoate + NADP+ + H2O <=> 2-Oxoglutarate + NADPH + H+ (R00264, EC 1.2.1.26). Catalysed by 2,5-dioxopentanoate dehydrogenase: HZ99_05405.

## Further reactions
  D-Arginine => 5-Guanidino-2-oxopentanoate. D-Arginine + Acceptor + H2O <=> 5-Guanidino-2-oxopentanoate + Ammonia + Reduced acceptor (R11018, EC 1.4.99.6). Catalysed by D-arginine dehydrogenase: HZ99_11880.
  L-Arginine <=> D-Arginine (R00567, EC 5.1.1.10). Catalysed by amino-acid racemase: HZ99_02460; amino-acid racemase: HZ99_15595.
  L-Alanine <=> D-Alanine (R00401, EC 5.1.1.1). Catalysed by alanine racemase: alr (HZ99_16865).
  D-Alanine => D-Alanyl-D-alanine. ATP + 2 D-Alanine <=> ADP + Orthophosphate + D-Alanyl-D-alanine (R01150, EC 6.3.2.4). Catalysed by D-alanine-D-alanine ligase: HZ99_12100, HZ99_22600.
  L-Glutamine <=> D-Glutamine (R00579, EC 5.1.1.10). Catalysed by amino-acid racemase: HZ99_02460; amino-acid racemase: HZ99_15595.
  D-Glutamine => D-Glutamate. D-Glutamine + H2O <=> D-Glutamate + Ammonia (R01579, EC 3.5.1.38). Catalysed by glutamin-(asparagin-)ase: HZ99_07380.
  D-Glutamate => UDP-N-acetylmuramoyl-L-alanyl-D-glutamate. ATP + UDP-N-acetylmuramoyl-L-alanine + D-Glutamate <=> ADP + Orthophosphate + UDP-N-acetylmuramoyl-L-alanyl-D-glutamate (R02783, EC 6.3.2.9). Catalysed by UDP-N-acetylmuramoylalanine--D-glutamate ligase: murD (HZ99_12120).
  L-Glutamate <=> D-Glutamate (R00260, EC 5.1.1.3). Catalysed by glutamate racemase: HZ99_22825.
  L-Serine <=> D-Serine (R00589, EC 5.1.1.10). Catalysed by amino-acid racemase: HZ99_02460; amino-acid racemase: HZ99_15595.
  L-Ornithine <=> D-Ornithine (R00672, EC 5.1.1.10). Catalysed by amino-acid racemase: HZ99_02460; amino-acid racemase: HZ99_15595.
  D-Phenylalanine => Phenylpyruvate. D-Phenylalanine + H2O + Quinone <=> Phenylpyruvate + Ammonia + Hydroquinone (R01374, EC 1.4.5.1). Catalysed by D-amino-acid dehydrogenase: HZ99_15755, HZ99_16875.
  L-Cysteine <=> D-Cysteine (R00903, EC 5.1.1.10). Catalysed by amino-acid racemase: HZ99_02460; amino-acid racemase: HZ99_15595.
  D-Cysteine => Pyruvate. D-Cysteine + H2O <=> Hydrogen sulfide + Ammonia + Pyruvate (R01874, EC 4.4.1.15). Catalysed by D-cysteine desulfhydrase: HZ99_19340.
  LL-2,6-Diaminoheptanedioate <=> meso-2,6-Diaminoheptanedioate (R02735, EC 5.1.1.7). Catalysed by diaminopimelate epimerase: HZ99_06715, HZ99_16745.
  meso-2,6-Diaminoheptanedioate => L-Lysine. meso-2,6-Diaminoheptanedioate <=> L-Lysine + CO2 (R00451, EC 4.1.1.20). Catalysed by diaminopimelate decarboxylase: HZ99_00625, HZ99_16740.
  L-Lysine <=> D-Lysine (R00460, EC 5.1.1.10). Catalysed by amino-acid racemase: HZ99_02460; amino-acid racemase: HZ99_15595.

## Modules complete in this genome
  Hydroxyproline degradation, trans-4-hydroxy-L-proline => 2-oxoglutarate (M00948)
